# Cardiolipin Biosynthesis CL(18:2(9Z,12Z)/20:3(11Z,14Z,17Z)/22:6(4Z,7Z,10Z,13Z,16Z,19Z)/16:0) (PW338221)

Organism: Mus musculus
Category: Metabolic
Propagated by homology from PW249969

## Description
Cardiolipin (CL) is an important component of the inner mitochondrial membrane where it constitutes about 20% of the total lipid composition. It is essential for the optimal function of numerous enzymes that are involved in mitochondrial energy metabolism (Wikipedia). Cardiolipin biosynthesis occurs mainly in the mitochondria, but there also exists an alternative synthesis route for CDP-diacylglycerol that takes place in the endoplasmic reticulum. This second route may supplement this pathway. All membrane-localized enzymes are coloured dark green in the image. First, dihydroxyacetone phosphate (or glycerone phosphate) from glycolysis is used by the cytosolic enzyme glycerol-3-phosphate dehydrogenase [NAD(+)] to synthesize sn-glycerol 3-phosphate. Second, the mitochondrial outer membrane enzyme glycerol-3-phosphate acyltransferase esterifies an acyl-group to the sn-1 position of sn-glycerol 3-phosphate to form 1-acyl-sn-glycerol 3-phosphate (lysophosphatidic acid or LPA). Third, the enzyme 1-acyl-sn-glycerol-3-phosphate acyltransferase converts LPA into phosphatidic acid (PA or 1,2-diacyl-sn-glycerol 3-phosphate) by esterifying an acyl-group to the sn-2 position of the glycerol backbone. PA is then transferred to the inner mitochondrial membrane to continue cardiolipin synthesis. Fourth, magnesium-dependent phosphatidate cytidylyltransferase catalyzes the conversion of PA into CDP-diacylglycerol. Fifth, CDP-diacylglycerol--glycerol-3-phosphate 3-phosphatidyltransferase synthesizes phosphatidylglycerophosphate (PGP). Sixth, phosphatidylglycerophosphatase and protein-tyrosine phosphatase dephosphorylates PGP to form phosphatidylglycerol (PG). Last, cardiolipin synthase catalyzes the synthesis of cardiolipin by transferring a phosphatidyl group from a second CDP-diacylglycerol to PG. It requires a divalent metal cation cofactor.

## Proteins
Glycerol-3-phosphate dehydrogenase [NAD(+)], cytoplasmic (Gpd1, P13707); Glycerol-3-phosphate dehydrogenase [NAD(+)], cytoplasmic (Gpd1, Q5DTS5); 1-Acyl-sn-glycerol-3-phosphate acyltransferase epsilon (Agpat5, Q9D1E8); 1-acyl-sn-glycerol-3-phosphate acyltransferase epsilon (Agpat5, Q8CGN6); Phosphatidate cytidylyltransferase 2 (Cds2, Q99L43); Phosphatidate cytidylyltransferase 2 (Cds2, Q6NSU1); CDP-diacylglycerol--glycerol-3-phosphate 3-phosphatidyltransferase, mitochondrial (Pgs1, Q8BHF7); CDP-diacylglycerol--glycerol-3-phosphate 3-phosphatidyltransferase, mitochondrial (Pgs1, Q8R4R7); Phosphatidylglycerophosphatase and protein-tyrosine phosphatase 1 (Ptpmt1, Q66GT5); Phosphatidylglycerophosphatase and protein-tyrosine phosphatase 1 (Ptpmt1, Q9D622); Glycerol-3-phosphate acyltransferase; Cardiolipin synthase

## Genes in the diagram
Gpam, Crls1

## Metabolites
CDP-DG(22:6(4Z,7Z,10Z,13Z,16Z,19Z)/16:0); Coenzyme A; Cytidine monophosphate; Cytidine triphosphate; Dihydroxyacetone phosphate; Eicosatrienoyl-CoA; Glycerol 3-phosphate; Hydrogen Ion; Linoleoyl-CoA; LysoPA(18:2(9Z,12Z)/0:0); NAD; NADH; PG(16:0/16:0); Phosphate; Pyrophosphate; Water

## Reactions among these elements
1. Dihydroxyacetone phosphate + NADH => Glycerol 3-phosphate + NAD; enzyme: Glycerol-3-phosphate dehydrogenase [NAD(+)], cytoplasmic (Gpd1)
2. Linoleoyl-CoA + Glycerol 3-phosphate => Coenzyme A + LysoPA(18:2(9Z,12Z)/0:0); enzyme: Glycerol-3-phosphate acyltransferase (Gpam), glycerol-3-phosphate acyltransferase